A KEGG organism pathway
Organism: Clostridium tetani E88 (Prokaryotes > Bacteria > Clostridia > Clostridium)
Derived from the reference map by orthology, which does not show that the pathway is active here.

[Genes]
* secY (CTC_02584): protein translocase subunit secY [K03076]
* secD (CTC_02205): protein translocase subunit secD [K03072]
* secF (CTC_02203): protein translocase subunit secF [K03074]
* yajC (CTC_02208): protein translocase subunit yajC [K03210]
* CTC_00096: conserved membrane protein [K03217]
* secA (CTC_00327): protein translocase subunit secA [K03070; EC 7.4.2.8]
* CTC_01249: signal recognition particle, subunit ffh/srp54 [K03106; EC 3.6.5.4]
* ftsY (CTC_01246): signal recognition particle receptor ftsY [K03110]
* CTC_01894: arsenical pump-driving ATPase [K01551; EC 7.3.2.7, 7.3.-.-]
* CTC_01253: putative signal peptidase I [K03100; EC 3.4.21.89]
* CTC_01615: lipoprotein signal peptidase [K03101; EC 3.4.23.36]

The pathway described above: Protein export - Clostridium tetani E88
KEGG pathway ctc03060
Class: Genetic Information Processing > Folding, sorting and degradation
